De Novo Triacylglycerol Biosynthesis TG(18:3(6Z,9Z,12Z)/22:4(7Z,10Z,13Z,16Z)/22:5(7Z,10Z,13Z,16Z,19Z)) (SMP0067052, PW068062)

Organism: Mus musculus
Category: Metabolic
Propagated by homology from PW025517

Description
A triglyceride (TG, triacylglycerol, TAG, or triacylglyceride) is an ester derived from glycerol and three fatty acids. Triglycerides are the main constituents of body fat in humans and other animals, as well as vegetable fat. They are also present in the blood to enable the bidirectional transference of adipose fat and blood glucose from the liver, and are a major component of human skin oils (Wikipedia). De novo biosynthesis of triglycerides is also known as the phosphatidic acid pathway, and it is mainly associated with the liver and adipose tissue. All membrane-localized enzymes are coloured dark green in the image. First, dihydroxyacetone phosphate (or glycerone phosphate) from glycolysis is used by the cytosolic enzyme glycerol-3-phosphate dehydrogenase [NAD(+)] to synthesize sn-glycerol 3-phosphate. Second, the mitochondrial outer membrane enzyme glycerol-3-phosphate acyltransferase esterifies an acyl-group to the sn-1 position of sn-glycerol 3-phosphate to form 1-acyl-sn-glycerol 3-phosphate (lysophosphatidic acid or LPA). The next three steps are localized to the endoplasmic reticulum membrane. The enzyme 1-acyl-sn-glycerol-3-phosphate acyltransferase converts LPA into phosphatidic acid (1,2-diacyl-sn-glycerol 3-phosphate) by esterifying an acyl-group to the sn-2 position of the glycerol backbone. Next, magnesium-dependent phosphatidate phosphatase catalyzes the conversion of phosphatidic acid into diacylglycerol. Last, the enzyme diacylglycerol O-acyltransferase synthesizes triacylglycerol from diacylglycerol and a fatty acyl-CoA.

Steps
1. NADH + Dihydroxyacetone phosphate + Hydrogen Ion => NAD + Glycerol 3-phosphate; enzyme: Glycerol-3-phosphate dehydrogenase [NAD(+)], cytoplasmic (Gpd1)
2. gamma-Linolenoyl-CoA + Glycerol 3-phosphate => Coenzyme A + LPA(18:3(6Z,9Z,12Z)/0:0); enzyme: Glycerol-3-phosphate acyltransferase 1, mitochondrial (Gpam)
3. Transport: LPA(18:3(6Z,9Z,12Z)/0:0) [Mitochondrial Outer Membrane] => LPA(18:3(6Z,9Z,12Z)/0:0) [Endoplasmic Reticulum Membrane]
4. LPA(18:3(6Z,9Z,12Z)/0:0) + Adrenoyl-CoA => Coenzyme A + PA(18:3(6Z,9Z,12Z)/22:4(7Z,10Z,13Z,16Z)); enzyme: 1-acyl-sn-glycerol-3-phosphate acyltransferase beta (Agpat2)
5. Water + PA(18:3(6Z,9Z,12Z)/22:4(7Z,10Z,13Z,16Z)) => DG(18:3(6Z,9Z,12Z)/22:4(7Z,10Z,13Z,16Z)/0:0) + Phosphate; enzyme: Phosphatidate phosphatase LPIN1 (Lpin1)
6. Clupanodonoyl-CoA + DG(18:3(6Z,9Z,12Z)/22:4(7Z,10Z,13Z,16Z)/0:0) => Coenzyme A + TG(18:3(6Z,9Z,12Z)/22:4(7Z,10Z,13Z,16Z)/22:5(7Z,10Z,13Z,16Z,19Z)); enzyme: Diacylglycerol O-acyltransferase 1 (Dgat1)

Linked pathways
Glycolysis via Dihydroxyacetone phosphate

Proteins
Diacylglycerol O-acyltransferase 1 (Dgat1, Q9Z2A7); Glycerol-3-phosphate acyltransferase 1, mitochondrial (Gpam, Q61586); Phosphatidate phosphatase LPIN1 (Lpin1, Q91ZP3); 1-acyl-sn-glycerol-3-phosphate acyltransferase beta (Agpat2, Q8K3K7); Glycerol-3-phosphate dehydrogenase [NAD(+)], cytoplasmic (Gpd1, P13707)

Metabolites
Adrenoyl-CoA; Clupanodonoyl-CoA; Coenzyme A; DG(18:3(6Z,9Z,12Z)/22:4(7Z,10Z,13Z,16Z)/0:0); Dihydroxyacetone phosphate; Glycerol 3-phosphate; Hydrogen Ion; LPA(18:3(6Z,9Z,12Z)/0:0); NAD; NADH; PA(18:3(6Z,9Z,12Z)/22:4(7Z,10Z,13Z,16Z)); Phosphate; TG(18:3(6Z,9Z,12Z)/22:4(7Z,10Z,13Z,16Z)/22:5(7Z,10Z,13Z,16Z,19Z)); Water; gamma-Linolenoyl-CoA

References
PMID 8944226